AGORA2 Staphylococcus aureus KT Y21: Starch and sucrose metabolism
Organism: Staphylococcus aureus KT Y21
5 reactions and 3 genes.

1. beta-fructofuranosidase, EC 3.2.1.26
   H2O + Sucrose 6-phosphate -> D-Fructose + D-Glucose 6-phosphate  (cytosol)

2. Alpha-Glucosidase, EC 3.2.1.20
   H2O + Maltose -> 2 D-glucose  (cytosol)
   Genes: C428_RS05225

3. maltose-6-phosphate hydrolase, EC 3.2.1.122
   H2O + Maltose 6-phosphate -> D-Glucose 6-phosphate + D-glucose  (cytosol)

4. maltose O-acetyltransferase, EC 2.3.1.79
   Acetyl-CoA + Maltose <-> Acetyl-maltose + CoA  (cytosol)
   Genes: C428_RS12865

5. trehalose-6-phosphate hydrolase, EC 3.2.1.93
   H2O + alpha,alpha-Trehalose 6-phosphate -> D-Glucose 6-phosphate + D-glucose  (cytosol)
   Genes: C428_RS16525